AGORA 1.03 Campylobacter fetus subsp. fetus 82-40: Glycine, serine, alanine, and threonine metabolism
Organism: Campylobacter fetus subsp. fetus 82-40
12 reactions and 13 genes.

reaction | equation | compartment | EC | gene rule | PMID
aspartate kinase, irreversible | L-aspartate(1-) + ATP → 4-Phospho-L-aspartate + ADP | cytosol | - | 360106.5.peg.1069 | -
aspartate-semialdehyde dehydrogenase | L-Aspartate 4-semialdehyde + NADP+ + phosphate ⇌ 4-Phospho-L-aspartate + H+ + NADPH | cytosol | 1.2.1.11 | 360106.5.peg.1393 | -
glycine cleavage complex | S-Aminomethyldihydrolipoylprotein + 5,6,7,8-Tetrahydrofolate → Dihydrolipolprotein + 5,10-Methylenetetrahydrofolate + Ammonium | cytosol | 2.1.2.10 | g.1066.peg.570 | -
Glycine Hydroxymethyltransferase, Reversible | L-serine + 5,6,7,8-Tetrahydrofolate ⇌ Glycine + H2O + 5,10-Methylenetetrahydrofolate | cytosol | 2.1.2.1 | 360106.5.peg.1094 | -
homoserine dehydrogenase (NADH) | L-homoserine + NAD+ ⇌ L-Aspartate 4-semialdehyde + H+ + NADH | cytosol | - | 360106.5.peg.283 | -
homoserine dehydrogenase (NADPH) | L-homoserine + NADP+ ⇌ L-Aspartate 4-semialdehyde + H+ + NADPH | cytosol | 1.1.1.3 | 360106.5.peg.283 | -
homoserine kinase | ATP + L-homoserine → ADP + H+ + O-phosphonato-L-homoserine(2-) | cytosol | 2.7.1.39 | 360106.5.peg.1428 | -
Threonine Synthase | H2O + O-phosphonato-L-homoserine(2-) → phosphate + L-threonine | cytosol | 4.2.3.1 | 360106.5.peg.1034 | -
L-Threonine Deaminase | L-threonine → 2-Oxobutanoate + Ammonium | cytosol | 4.3.1.19 | 360106.5.peg.705 | -
3-Phospho-D-glycerateNAD+ 2-oxidoreductase | 3-Phospho-D-glycerate + NAD+ ⇌ 3-phosphonatooxypyruvate(3-) + H+ + NADH | cytosol | - | 360106.5.peg.1200 or 360106.5.peg.1595 | -
Phosphoserine Transaminase | 3-phosphonatooxypyruvate(3-) + L-glutamate(1-) → 2-Oxoglutarate + O-Phospho-L-serine | cytosol | 2.6.1.52 | 360106.5.peg.246 | -
Phosphoserine Phosphatase (L-Serine) | H2O + O-Phospho-L-serine → phosphate + L-serine | cytosol | 3.1.3.3 | 360106.5.peg.1052 or 360106.5.peg.323 | -

Genes: 360106.5.peg.1393, 360106.5.peg.1069, g.1066.peg.570, 360106.5.peg.1094, 360106.5.peg.283, 360106.5.peg.1428, 360106.5.peg.1200, 360106.5.peg.1595, 360106.5.peg.246, 360106.5.peg.1052, 360106.5.peg.323, 360106.5.peg.705, 360106.5.peg.1034